glycine biosynthesis II in Roseburia sp. CAG:10041_57
Subsystem of 1897016.0 (lanl/friendlyNets), a genome-scale metabolic model of Roseburia sp. CAG:10041_57. It holds 3 reactions.
The model file names no subsystems; reactions are grouped by the subsystem or pathway that their identifiers have in BiGG, VMH, KEGG or MetaCyc, so a group may be only a fragment of its pathway.

- DIHYDROLIPOYL-GCVH + NAD -> PROTEIN-LIPOYLLYSINE + NADH + H+ in the cytosol. RXN-8629 (EC 1.8.1.4), no gene assigned.
- Glycine + H+ + PROTEIN-LIPOYLLYSINE -> CO2 + AMINOMETHYLDIHYDROLIPOYL-GCVH in the cytosol. glycine:H-protein-lipoyllysine oxidoreductase (decarboxylating, acceptor-amino-methylating) (EC 1.4.4.2), no gene assigned.
- AMINOMETHYLDIHYDROLIPOYL-GCVH + Tetrahydrofolate -> NH3 + 5-10-Methylenetetrahydrofolate + DIHYDROLIPOYL-GCVH in the cytosol. [protein]-8-S-aminomethyldihydrolipoyllysine:tetrahydrofolate aminomethyltransferase (ammonia-forming) (EC 2.1.2.10), no gene assigned.